EMBL GEMs Dysgonomonas mossii DSM 22836: Cysteine Metabolism
Organism: Dysgonomonas mossii DSM 22836
9 reactions and 11 genes.
The model file names no subsystems; reactions are grouped by the subsystem or pathway that their identifiers have in BiGG, VMH, KEGG or MetaCyc, so a group may be only a fragment of its pathway.

reaction | equation | compartment | EC | gene rule | PMID
Alanyl aminopeptidase (cys-gly) | Cys-Gly + H2O => L-Cysteine + Glycine | cytosol | 3.4.13.18 | HMPREF9456_RS09515 | -
Cysteine Desulfhydrase | L-Cysteine + H2O => Hydrogen sulfide + Ammonium + Pyruvate | cytosol | 4.4.1.8 | HMPREF9456_RS12925 | -
Cysteine synthase | O-Acetyl-L-serine + Hydrogen sulfide => Acetate + L-Cysteine + H+ | cytosol | 2.5.1.65 | cysK or HMPREF9456_RS12690 | -
Cysteine transaminase | 2-Oxoglutarate + L-Cysteine <=> L-Glutamate + Mercaptopyruvate | cytosol | 2.6.1.3 | HMPREF9456_RS05685 | -
Sulfate adenyltransferase | ATP + GTP + H2O + Sulfate => Adenosine 5'-phosphosulfate + GDP + Phosphate + Diphosphate | cytosol | 2.7.7.4 | tuf | -
Adenylyl-sulfate kinase | Adenosine 5'-phosphosulfate + ATP => ADP + H+ + 3'-Phosphoadenylyl sulfate | cytosol | 2.7.1.25 | HMPREF9456_RS11920 | -
Phosphoadenylyl-sulfate reductase (thioredoxin) | 3'-Phosphoadenylyl sulfate + Reduced thioredoxin => 2 H+ + Adenosine 3',5'-bisphosphate + Sulfite + Oxidized thioredoxin | cytosol | 1.8.4.8 | HMPREF9456_RS03810 or trxA or trxA | -
3',5'-bisphosphate nucleotidase | H2O + Adenosine 3',5'-bisphosphate => AMP + Phosphate | cytosol | 3.1.3.7 | surE | -
Serine O-acetyltransferase | Acetyl-CoA + L-Serine <=> O-Acetyl-L-serine + CoA | cytosol | 2.3.1.30 | epsC | -

Genes: HMPREF9456_RS11920, HMPREF9456_RS09515, surE, HMPREF9456_RS12925, cysK, HMPREF9456_RS12690, HMPREF9456_RS05685, HMPREF9456_RS03810, trxA, tuf, epsC